filtered-Reactions.tbl (DriesClose/Validation-PaRMMoSaHN): salicin biosynthesis
Organism: an organism or community that the file does not name
6 reactions and 1 gene.

reaction | equation | compartment | EC | gene rule | PMID
4-hydroxybenzaldehyde:NAD+ oxidoreductase | H2O + NAD + p-Hydroxybenzaldehyde <=> 2 H+ + NADH + 4-Hydroxybenzoate | cytosol | 1.2.1.28 | - | -
Benzaldehyde:NAD+ oxidoreductase | H2O + NAD + Benzaldehyde <=> 2 H+ + NADH + Benzoate | cytosol | 1.2.1.28 | OCPOBL_10960 | -
p-Methylbenzaldehyde:NADP+ oxidoreductase | H2O + NADP + p-Tolualdehyde <=> 2 H+ + NADPH + Toluate | cytosol | 1.2.1.7 | OCPOBL_10960 | -
rxn03934 | H2O + NADP + o-Tolualdehyde <=> 2 H+ + NADPH + o-Toluate | cytosol | 1.2.1.7 | OCPOBL_10960 | -
rxn03935 | H2O + NADP + m-Tolualdehyde <=> 2 H+ + NADPH + m-toluate | cytosol | 1.2.1.7 | OCPOBL_10960 | -
3-hydroxybenzaldehyde:NAD+ oxidoreductase | H2O + NAD + 3-Hydroxybenzaldehyde <=> 2 H+ + NADH + 3-Hydroxybenzoate | cytosol | 1.2.1.28 | - | -